Drug metabolism - cytochrome P450 in Lactiplantibacillus plantarum
Subsystem of Lactobacillus plantarum strain L. plantarum A6 (Tjmoutinho/Lactobacillus), a genome-scale metabolic model of Lactiplantibacillus plantarum. It holds 3 reactions and 5 genes.
The model file names no subsystems; reactions are grouped by the subsystem or pathway that their identifiers have in BiGG, VMH, KEGG or MetaCyc, so a group may be only a fragment of its pathway.

1. 4-hydroxy-5-phenyltetrahydro-1,3-oxazin-2-one:NAD+ oxidoreductase (rxn11838_c), EC 1.1.1.1
   NAD + 4-Hydroxy-5-phenyltetrahydro-1,3-oxazin-2-one <=> NADH + H+ + 5-Phenyl-1,3-oxazinane-2,4-dione  (cytosol)
   Genes: 1590_._625_._peg_._1523 or 1590_._625_._peg_._2561 or 1590_._625_._peg_._2720 or 1590_._625_._peg_._3113 or 1590_._625_._peg_._417

2. alcophosphamide:NAD+ oxidoreductase (rxn11809_c), EC 1.1.1.1
   NADH + H+ + Aldophosphamide <=> NAD + Alcophosphamide  (cytosol)
   Genes: 1590_._625_._peg_._1523 or 1590_._625_._peg_._2561 or 1590_._625_._peg_._2720 or 1590_._625_._peg_._3113 or 1590_._625_._peg_._417

3. 2-phenyl-1,3-propanediol monocarbamate:NAD+ oxidoreductase (rxn11834_c), EC 1.1.1.1
   NAD + 2-Phenyl-1,3-propanediol monocarbamate <=> NADH + H+ + 3-Carbamoyl-2-phenylpropionaldehyde  (cytosol)
   Genes: 1590_._625_._peg_._1523 or 1590_._625_._peg_._2561 or 1590_._625_._peg_._2720 or 1590_._625_._peg_._3113 or 1590_._625_._peg_._417